# Lysine degradation - Streptomyces sp. W1SF4
KEGG pathway stws00310
Organism: Streptomyces sp. W1SF4
Derived from the reference map by orthology, which does not show that the pathway is active here.
Only part of this genome's gene assignments is listed here.
Class: Metabolism > Amino acid metabolism

## Reactions
* Enzyme N6-(dihydrolipoyl)lysine => Enzyme N6-(lipoyl)lysine. Enzyme N6-(dihydrolipoyl)lysine + NAD+ <=> Enzyme N6-(lipoyl)lysine + NADH + H+ (R07618, EC 1.8.1.4). Catalysed by dihydrolipoyl dehydrogenase: lpdA (D1J60_10510), lpdA (D1J60_36685).
